One subsystem of AGORA2 Bacillus cereus BAG3X2 2, a genome-scale metabolic model of Bacillus cereus BAG3X2 2, version 2.01: 4 reactions and 7 genes.

reaction | equation | compartment | EC | gene rule | PMID
Adenine Phosphoribosyltransferase | Adenine + 5-Phospho-alpha-D-ribose 1-diphosphate -> AMP + Diphosphate | cytosol | 2.4.2.7, 2.4.2.8 | IE5_RS21670 or WP_000346215.1 | -
Guanine Phosphoribosyltransferase | Guanine + 5-Phospho-alpha-D-ribose 1-diphosphate -> GMP + Diphosphate | cytosol | 2.4.2.22, 2.4.2.7, 2.4.2.8 | IE5_RS23760 or IE5_RS27155 | -
Hypoxanthine Phosphoribosyltransferase (Hypoxanthine) | Hypoxanthine + 5-Phospho-alpha-D-ribose 1-diphosphate -> IMP + Diphosphate | cytosol | 2.4.2.8 | IE5_RS23760 or IE5_RS27155 | -
uracil phosphoribosyltransferase | 5-Phospho-alpha-D-ribose 1-diphosphate + uracil -> Diphosphate + UMP | cytosol | 2.4.2.9 | (WP_000517539.1 or IE5_RS19030 or IE5_RS26035) and IE5_RS19030 | -

Subsystem: Nucleotide salvage pathway